Methionine and cysteine metabolism in Escherichia coli TW11681
Subsystem of AGORA2 Escherichia coli TW11681, a genome-scale metabolic model of Escherichia coli TW11681, version 2.01. It holds 22 reactions and 24 genes.

1. homoserine O-succinyltransferase (HSST), EC 2.3.1.46
   L-homoserine + Succinyl-CoA -> CoA + O-Succinyl-L-homoserine  (cytosol)
   Genes: 913088.3.952.peg
   MetaNetX MNXR3051

2. O-succinylhomoserine lyase reversible (SHSL1r), EC 4.2.99.9
   L-cysteine + O-Succinyl-L-homoserine <-> L-cystathionine + H+ + Succinate  (cytosol)
   Genes: ESG_RS0122895
   MetaNetX MNXR15065

3. cystathionine b-lyase (CYSTL), EC 4.4.1.8
   L-cystathionine + H2O -> L-homocysteine + Ammonium + Pyruvate  (cytosol)
   Genes: 913088.3.3176_18.peg
   MetaNetX MNXR93712

4. Cystathionine Beta-Synthase (CYSTS), EC 4.2.1.22
   L-homocysteine + L-serine -> L-cystathionine + H2O  (cytosol)
   Genes: 913088.3.2838_5.peg or 913088.3.2845_7.peg
   Rhea 10115; KEGG R01290; MetaNetX MNXR97019

5. homocysteine S-methyltransferase (HCYSMT), EC 2.1.1.10
   S-Adenosyl-L-methionine + L-homocysteine -> S-Adenosyl-L-homocysteine + H+ + L-methionine  (cytosol)
   Genes: 913088.3.4732.peg
   MetaNetX MNXR2929

6. Methyltransferase (5MTHCYST), EC 2.1.1.-
   5 Methyltetrahydropteroyltri L glutamate + S-Adenosyl-L-homocysteine + H+ <-> S-Adenosyl-L-methionine + Tetrahydropteroyltri L glutamate  (cytosol)
   Genes: ESG_RS0104070
   MetaNetX MNXR29256

7. S-adenosylhomocysteine nucleosidase reversible (AHCYSNS_r), EC 3.2.2.9
   S-Adenosyl-L-homocysteine + H2O <-> Adenine + S-Ribosyl-L-homocysteine  (cytosol)
   Genes: ESG_RS0117910 and ESG_RS0117910
   MetaNetX MNXR579

8. S-ribosylhomocysteine cleavage enzyme (RHCCE), EC 4.4.1.21
   S-Ribosyl-L-homocysteine -> 4,5-dihydroxy-2,3-pentanedione + L-homocysteine  (cytosol)
   Genes: ESG_RS0100365
   MetaNetX MNXR4623

9. Homocysteine Methyltransferase (HCYSMT2), EC 2.1.1.10
   L-homocysteine + S-Methyl-L-methionine -> H+ + 2 L-methionine  (cytosol)
   Genes: ESG_RS0123720
   MetaNetX MNXR2930

10. Methionine Adenosyltransferase (METAT), EC 2.5.1.6
   ATP + H2O + L-methionine -> S-Adenosyl-L-methionine + phosphate + Diphosphate  (cytosol)
   Genes: ESG_RS0108900
   Rhea 21083; KEGG R00177; MetaNetX MNXR101407

11. L-methionine-S-oxide reductase, reversible (METSOXR1r), EC 1.8.4.13, 1.8.4.14
   L-Methionine Sulfoxide + Reduced thioredoxin <-> H2O + L-methionine + Oxidized thioredoxin  (cytosol)
   Genes: ESG_RS0101165
   MetaNetX MNXR83306

12. cysteine synthase (Thiosulfate) (CYSS3r), EC 2.5.1.47
   O-Acetyl-L-serine + Reduced thioredoxin + thiosulfate(2-) <-> Acetate + L-cysteine + H+ + Sulfite + Oxidized thioredoxin  (cytosol)
   Genes: ESG_RS0114260
   MetaNetX MNXR82091

13. Cysteine Desulfhydrase (CYSDS), EC 4.4.1.1
   L-cysteine + H2O -> Hydrogen sulfide + Ammonium + Pyruvate  (cytosol)
   Genes: ESG_RS0115900
   MetaNetX MNXR82085

14. cysteine synthase (CYSS), EC 2.5.1.47
   O-Acetyl-L-serine + Hydrogen sulfide -> Acetate + L-cysteine + H+  (cytosol)
   Genes: 913088.3.2838_5.peg or 913088.3.2845_7.peg
   MetaNetX MNXR30965

15. O-Acetyl-L-homoserine succinate-lyase (adding cysteine) (METB1), EC 2.5.1.48
   O-Acetyl-L-homoserine + L-cysteine -> Acetate + L-cystathionine + H+  (cytosol)
   Genes: 913088.3.4577.peg
   MetaNetX MNXR79604

16. Methionine Synthase (METS), EC 2.1.1.13
   5-Methyltetrahydrofolate + L-homocysteine -> H+ + L-methionine + 5,6,7,8-Tetrahydrofolate  (cytosol)
   Genes: 913088.3.959.peg
   Rhea 11175; KEGG R00946; MetaNetX MNXR101481

17. 5 methyltetrahydropteroyltriglutamate homocysteine S methyltransferase (MTHPTGHM), EC 2.1.1.14
   5 Methyltetrahydropteroyltri L glutamate + L-homocysteine -> L-methionine + Tetrahydropteroyltri L glutamate  (cytosol)
   Genes: 913088.3.811_18.peg
   MetaNetX MNXR7613

18. O-succinylhomoserine lyase (elimination), reversible (SHSL4r), EC 4.2.99.9
   H2O + O-Succinyl-L-homoserine <-> 2-Oxobutanoate + H+ + Ammonium + Succinate  (cytosol)
   Genes: ESG_RS0122895
   MetaNetX MNXR84197

19. RE3009C
   Phosphoadenosine phosphosulfate + Reduced thioredoxin -> 2 H+ + adenosine 3,5-bismonophosphate(4-) + Sulfite + Oxidized thioredoxin  (cytosol)
   Genes: unknown gene and ESG_RS0110150
   MetaNetX MNXR83571

20. Serine acetyltransferase (EC 2.3.1.30) (SERATi)
   Acetyl-CoA + L-serine -> O-Acetyl-L-serine + CoA  (cytosol)
   Genes: 913088.3.4491_4.peg or 913088.3.595_1.peg
   MetaNetX MNXR4808

21. 2-keto-4-methylthiobutyrate transamination (UNK3), EC 2.6.1.5, 2.6.1.57
   2-keto-4-methylthiobutyrate + L-glutamate -> 2-Oxoglutarate + L-methionine  (cytosol)
   Genes: ESG_RS0106365
   KEGG R07396; MetaNetX MNXR95923

22. L-Serine Ammonia-Lyase Ec:4.3.1.17 (r0060)
   L-serine -> Ammonium + Pyruvate  (cytosol)
   Genes: (ESG_RS0115205 or ESG_RS0117110 or ESG_RS0110310) and (ESG_RS0117110 or ESG_RS0115205 or ESG_RS0110310)
   MetaNetX MNXR84190

Genes: ESG_RS0104070, ESG_RS0117910, ESG_RS0115900, 913088.3.2838_5.peg, 913088.3.2845_7.peg, ESG_RS0114260, 913088.3.3176_18.peg, 913088.3.4732.peg, ESG_RS0123720, 913088.3.952.peg, ESG_RS0108900, 913088.3.4577.peg, 913088.3.959.peg, ESG_RS0101165, 913088.3.811_18.peg, ESG_RS0110150, ESG_RS0100365, 913088.3.4491_4.peg, 913088.3.595_1.peg, ESG_RS0122895, ESG_RS0106365, ESG_RS0115205, ESG_RS0117110, ESG_RS0110310